beta-Alanine Metabolism (SMP0437020)

Organism: Yersinia enterocolitica subsp. enterocolitica 8081
Category: Metabolite Pathway / Metabolic
Propagated by homology from SMP0000915

Summary
Beta-Alanine metabolism starts as a product of aspartate metabolism. Aspartate is decarboxylated by aspartate 1-decarboxylase, releasing carbon dioxide and beta-alanine. Beta-Alanine is then metabolized through a pantothenate synthease resulting in pantothenic acid. Pantothenic acid then undergoes phosphorylation through an ATP-driven pantothenate kinase, resulting in D-4-phosphopantothenate. Pantothenate, vitamin B5, is a precursor for synthesis of 4'-phosphopantetheine moiety of coenzyme A and acyl carrier protein. Plants and microorganisms can synthesize pantothenate de novo, but animals must obtain it from diet. Enzymes of beta-alanine metabolism are targets for anti-microbial drugs.